AGORA2 Escherichia coli O103H2 str 12009: Miscellaneous
Organism: Escherichia coli O103H2 str 12009
16 reactions and 30 genes.

1. ADP:alpha-D-aldose-1-phosphate adenylyltransferase (AAPAT)
   ADP + beta-L-Aldose 1-phosphate <-> ADP-aldose + hydrogenphosphate  (cytosol)
   Genes: WP_001090384.1

2. Amide hydrolase (AMDH)
   Amide + Water <-> R total + Ammonium  (cytosol)
   Genes: WP_001298964.1 or ECO103_RS24950

3. cyclic 2,3-diphosphoglycerate synthase (CSDPGS)
   2,3-bisphosphonato-D-glycerate(5-) + ATP + proton <-> ADP + Cyclic 2,3-bisphospho-D-glycerate + hydrogenphosphate  (cytosol)
   Genes: WP_001219242.1 or ECO103_RS17330

4. D-Glyceraldehyde 3-phosphate phosphatase (GLYALDPP)
   L-arginine + Glyceraldehyde 3-phosphate <-> proton + L-N2-(2-Carboxyethyl)arginine + hydrogenphosphate  (cytosol)
   Genes: WP_000357259.1 or ECO103_RS20765

5. Carboxylic Acid Dissociation (H2CO3D), EC 4.2.1.1
   Carbon dioxide + Water <-> proton + Bicarbonate  (cytosol)
   Genes: WP_000651599.1 or ECO103_RS00645 or ECO103_RS01680 or WP_000658652.1

6. Peptidylproline Cis-Trans-Isomerase (HMR_9492), EC 5.2.1.8
   Peptidylproline-(Omega=0) <-> Peptidylproline-(Omega=180)  (cytosol)
   Genes: WP_000861334.1 or WP_000969363.1

7. Aminoacyl-tRNA Aminoacylhydrolase (HMR_9522), EC 3.1.1.29
   N-Substituted-Aminoacyl-tRNA + Water -> N-Substituted-Amino-Acid + tRNA  (cytosol)
   Genes: ECO103_RS22960

8. S-Adenosyl-L-Methionine:2- (3-Carboxy-3-Aminopropyl)-L-Histidine Methyltransferase (HMR_9549), EC 2.1.1.98
   Peptide-2-[3-Carboxy-3-(Methylammonio)Propyl]-L-Histidine + S-Adenosyl-L-homocysteine + proton <-> Peptide-2-(3-Carboxy-3-Aminopropyl)-L-Histidine + S-Adenosyl-L-methionine  (cytosol)
   Genes: WP_000068701.1

9. alcohol:NAD+ oxidoreductase (OHNADOR)
   2-Hydroxymethylnaphthalene + Nicotinamide adenine dinucleotide <-> 2-Naphthaldehyde + proton + Nicotinamide adenine dinucleotide - reduced  (cytosol)
   Genes: WP_000737339.1 or ECO103_RS01605 or ECO103_RS07085 or WP_000855625.1 or ECO103_RS26850 or ECO103_RS08450 or ECO103_RS24585

10. alcohol:NAD+ oxidoreductase (OHOR)
   1-Hydroxymethylnaphthalene + Nicotinamide adenine dinucleotide <-> 1-Naphthaldehyde + proton + Nicotinamide adenine dinucleotide - reduced  (cytosol)
   Genes: ECO103_RS24585 or ECO103_RS08450 or WP_000855625.1 or ECO103_RS26850 or ECO103_RS07085 or ECO103_RS01605 or WP_000737339.1

11. Orthophosphoric-monoester phosphohydrolase (alkaline optimum) (OPMEPH)
   Water + Phosphate monoester <-> proton + alcohol + hydrogenphosphate  (cytosol)
   Genes: WP_000114234.1

12. NAD+:peptide-diphthamide N-(ADP-D-ribosyl)transferase (PDT)
   Nicotinamide adenine dinucleotide + Peptide diphthamide <-> proton + Nicotinamide + Peptide N-(ADP-D-ribosyl)diphthamide  (cytosol)
   Genes: ECO103_RS27840 or WP_000477808.1

13. primary_alcohol:NAD+ oxidoreductase (POHNADOR)
   Primary alcohol + Nicotinamide adenine dinucleotide <-> Aldehyde + proton + Nicotinamide adenine dinucleotide - reduced  (cytosol)
   Genes: ECO103_RS07085 or ECO103_RS01605 or WP_000737339.1 or ECO103_RS24585 or ECO103_RS08450 or WP_000855625.1 or ECO103_RS26850

14. [Acetyl-CoA carboxylase] phosphate phosphohydrolase (PPH)
   [Acetyl-CoA carboxylase] phosphate + Water <-> [Acetyl-CoA carboxylase] + proton + hydrogenphosphate  (cytosol)
   Genes: WP_000482901.1 or WP_000057871.1

15. Peroxidase (Multiple Substrates) (PRDX), EC 1.11.1.21, 1.11.1.6, 1.11.1.7
   Hydrogen peroxide + methanol -> formaldehyde + 2 Water  (cytosol)
   Genes: (ECO103_RS24875 or ECO103_RS10080) or (WP_001199172.1 or ECO103_RS24875)

16. Secondary_alcohol:NAD+ oxidoreductase (SOHOR)
   Secondary alcohol + Nicotinamide adenine dinucleotide <-> proton + Ketone + Nicotinamide adenine dinucleotide - reduced  (cytosol)
   Genes: ECO103_RS07085 or ECO103_RS01605 or WP_000737339.1 or ECO103_RS24585 or ECO103_RS08450 or ECO103_RS26850 or WP_000855625.1